A KEGG organism pathway
Organism: Hymenobacter sp. DG25B (Prokaryotes > Bacteria > Bacteroidota > Hymenobacter)
Genes are placed on KEGG's reference pathway by orthology. The organism may not use every step.

[Reaction sequence 1]
1. D-Fructose 6-phosphate <=> D-Mannose 6-phosphate. D-Mannose 6-phosphate <=> D-Fructose 6-phosphate (R00772, EC 5.3.1.8). Catalysed by glucose/mannose-6-phosphate isomerase: PK28_03310.
2. D-Mannose 6-phosphate <=> D-Mannose 1-phosphate (R01818, EC 5.4.2.8). Catalysed by phosphomannomutase: PK28_03765.
3. D-Mannose 1-phosphate <=> GDP-mannose. GTP + D-Mannose 1-phosphate <=> Diphosphate + GDP-mannose (R00885, EC 2.7.7.13). Catalysed by mannose-1-phosphate guanylyltransferase: PK28_14735.

[Reaction sequence 2]
1. alpha-D-Galactose => alpha-D-Galactose 1-phosphate. ATP + alpha-D-Galactose <=> ADP + alpha-D-Galactose 1-phosphate (R01092, EC 2.7.1.6). Catalysed by galactokinase: PK28_07030.
2. alpha-D-Galactose 1-phosphate <=> UDP-alpha-D-galactose. UDP-glucose + alpha-D-Galactose 1-phosphate <=> D-Glucose 1-phosphate + UDP-alpha-D-galactose (R00955, EC 2.7.7.12). Catalysed by UDPglucose--hexose-1-phosphate uridylyltransferase: PK28_07035.

[Reaction sequence 3]
1. UDP-glucose => UDP-glucuronate. UDP-glucose + H2O + 2 NAD+ <=> UDP-glucuronate + 2 NADH + 2 H+ (R00286, EC 1.1.1.22). Catalysed by UDPglucose 6-dehydrogenase: PK28_05755.
2. UDP-glucuronate <=> UDP-D-galacturonate (R01385, EC 5.1.3.6). Catalysed by UDP-glucuronate 4-epimerase: PK28_10170.

[Reaction sequence 4]
1. UDP-glucose <=> UDP-alpha-D-galactose (R00291, EC 5.1.3.2). Catalysed by UDP-glucose 4-epimerase: PK28_02505.
2. UDP-alpha-D-galactose <=> UDP-alpha-D-galactofuranose (R00505, EC 5.4.99.9). Catalysed by UDP-galactopyranose mutase: PK28_15385.

[Reaction sequence 5 (genes listed for only part of it)]
1. D-Fructose 6-phosphate => D-Glucosamine 6-phosphate. L-Glutamine + D-Fructose 6-phosphate <=> L-Glutamate + D-Glucosamine 6-phosphate (R00768, EC 2.6.1.16). Catalysed by glutamine---fructose-6-phosphate transaminase (isomerizing): PK28_02065.
2. D-Glucosamine 6-phosphate <=> alpha-D-Glucosamine 1-phosphate. Reaction R02060. No gene is listed for this step.
3. alpha-D-Glucosamine 1-phosphate => N-Acetyl-alpha-D-glucosamine 1-phosphate. Reaction R05332. No gene is listed for this step.
4. N-Acetyl-alpha-D-glucosamine 1-phosphate => UDP-N-acetyl-alpha-D-glucosamine. Reaction R00416. No gene is listed for this step.
5. UDP-N-acetyl-alpha-D-glucosamine => UDP-N-acetyl-3-(1-carboxyvinyl)-D-glucosamine. Phosphoenolpyruvate + UDP-N-acetyl-alpha-D-glucosamine <=> UDP-N-acetyl-3-(1-carboxyvinyl)-D-glucosamine + Orthophosphate (R00660, EC 2.5.1.7). Catalysed by UDP-N-acetylglucosamine 1-carboxyvinyltransferase: PK28_08795.
6. UDP-N-acetyl-3-(1-carboxyvinyl)-D-glucosamine => UDP-N-acetylmuramate. UDP-N-acetylmuramate + NAD+ <=> UDP-N-acetyl-3-(1-carboxyvinyl)-D-glucosamine + NADH + H+ (R03191, EC 1.3.1.98). Catalysed by UDP-N-acetylmuramate dehydrogenase: PK28_11380. Alternatively: UDP-N-acetylmuramate + NADP+ <=> UDP-N-acetyl-3-(1-carboxyvinyl)-D-glucosamine + NADPH + H+ (R03192, EC 1.3.1.98). Catalysed by UDP-N-acetylmuramate dehydrogenase: PK28_11380.

[Reaction sequence 6 (genes listed for only part of it)]
1. alpha-D-Glucose => alpha-D-Glucose 6-phosphate. ATP + alpha-D-Glucose <=> ADP + alpha-D-Glucose 6-phosphate (R01786, EC 2.7.1.2). Catalysed by glucokinase: PK28_17700.
2. alpha-D-Glucose 6-phosphate <=> D-Glucose 1-phosphate. D-Glucose 1-phosphate <=> alpha-D-Glucose 6-phosphate (R00959, EC 5.4.2.2). Catalysed by phosphoglucomutase: PK28_12195.
3. D-Glucose 1-phosphate <=> UDP-glucose. Reaction R00289. No gene is listed for this step.

[Further reactions]
  1,6-Anhydro-N-acetyl-beta-muramate => N-Acetylmuramic acid 6-phosphate. ATP + 1,6-Anhydro-N-acetyl-beta-muramate + H2O <=> ADP + N-Acetylmuramic acid 6-phosphate (R12755, EC 2.7.1.170). Catalysed by anhydro-N-acetylmuramic acid kinase: PK28_15450.
  UDP-N-acetyl-alpha-D-glucosamine <=> UDP-N-acetyl-D-galactosamine (R00418, EC 5.1.3.7). Catalysed by UDP-N-acetylglucosamine/UDP-N-acetyl-alpha-D-glucosaminouronate 4-epimerase: PK28_02515.
  Chitin => N-Acetyl-D-glucosamine. Chitin + H2O <=> N-Acetyl-D-glucosamine + Chitin (R01206, EC 3.2.1.14). Catalysed by chitinase: PK28_07705.
  Chitin => Chitobiose. Chitin + H2O <=> Chitobiose + Chitin (R02334, EC 3.2.1.14). Catalysed by chitinase: PK28_07705.
  Chitobiose => N-Acetyl-D-glucosamine. Chitobiose + H2O <=> 2 N-Acetyl-D-glucosamine (R00022, EC 3.2.1.52). Catalysed by beta-N-acetylhexosaminidase: PK28_05895, PK28_13370; hexosaminidase: PK28_13780.
  N-Acetylmuramic acid 6-phosphate <=> N-Acetyl-D-glucosamine 6-phosphate. (R)-Lactate + N-Acetyl-D-glucosamine 6-phosphate <=> N-Acetylmuramic acid 6-phosphate + H2O (R08555, EC 4.2.1.126). Catalysed by N-acetylmuramic acid 6-phosphate etherase: PK28_03810.
  alpha-D-Glucose 6-phosphate <=> beta-D-Fructose 6-phosphate (R02740, EC 5.3.1.9). Catalysed by glucose/mannose-6-phosphate isomerase: PK28_03310.
  alpha-D-Glucose 6-phosphate <=> D-Fructose 6-phosphate (R13199, EC 5.3.1.9). Catalysed by glucose/mannose-6-phosphate isomerase: PK28_03310.
  D-Glucose 1-phosphate => dTDP-glucose. dTTP + D-Glucose 1-phosphate <=> Diphosphate + dTDP-glucose (R02328, EC 2.7.7.24). Catalysed by glucose-1-phosphate thymidylyltransferase: PK28_02520, PK28_03195, PK28_16200.
  1,4-beta-D-Xylan => D-Xylose. D-Xylose + 1,4-beta-D-Xylan <=> 1,4-beta-D-Xylan + H2O (R01433, EC 3.2.1.37). Catalysed by xylan 1,4-beta-xylosidase: PK28_04955, PK28_16850.
  UDP-L-arabinose <=> UDP-L-arabinofuranose (R09009, EC 5.4.99.9). Catalysed by UDP-galactopyranose mutase: PK28_15385.
  D-Fructose => D-Fructose 6-phosphate. ATP + D-Fructose <=> ADP + D-Fructose 6-phosphate (R00760, EC 2.7.1.4). Catalysed by fructokinase: PK28_07240, PK28_17850.

Name of this pathway: Amino sugar and nucleotide sugar metabolism - Hymenobacter sp. DG25B
KEGG pathway hyd00520
Class: Metabolism > Glycan biosynthesis and metabolism

[Modules complete in this genome]
  UDP-Gal biosynthesis, Gal => UDP-Gal (M00554)
  UDP-GlcA/GalA biosynthesis, UDP-Glc => UDP-GlcA => UDP-GalA (M00999)
  UDP-Galf biosynthesis, UDP-Glc => UDP-Galf (M01004)
  GDP-Man biosynthesis, Fru-6P => GDP-Man (M01000)
